A KEGG organism pathway
Organism: Aeromonas sp. 1805 (Prokaryotes > Bacteria > other Gammaproteobacteria > Aeromonas) (part 2 of 2)
Genes are placed on KEGG's reference pathway by orthology. The organism may not use every step.

Reaction sequence 11:
Step 4: Nicotinate D-ribonucleotide => Deamino-NAD+. ATP + Nicotinate D-ribonucleotide <=> Diphosphate + Deamino-NAD+ (R03005, EC 2.7.7.18). Catalysed by nicotinate-nucleotide adenylyltransferase: nadD (E5E96_01775).
Step 5: Deamino-NAD+ => NAD+. ATP + Deamino-NAD+ + L-Glutamine + H2O <=> AMP + Diphosphate + NAD+ + L-Glutamate (R00257, EC 6.3.5.1). Catalysed by NAD+ synthase (glutamine-hydrolysing): E5E96_10775.

Reaction sequence 12:
Step 1: Pantothenate => D-4'-Phosphopantothenate. ATP + Pantothenate <=> ADP + D-4'-Phosphopantothenate (R03018, EC 2.7.1.33). Catalysed by type I pantothenate kinase: E5E96_05990.
Step 2: D-4'-Phosphopantothenate => (R)-4'-Phosphopantothenoyl-L-cysteine. CTP + D-4'-Phosphopantothenate + L-Cysteine <=> CMP + Diphosphate + (R)-4'-Phosphopantothenoyl-L-cysteine (R04231, EC 6.3.2.5). Catalysed by phosphopantothenoylcysteine decarboxylase / phosphopantothenate---cysteine ligase: coaBC (E5E96_08005).
Step 3: (R)-4'-Phosphopantothenoyl-L-cysteine => Pantetheine 4'-phosphate. (R)-4'-Phosphopantothenoyl-L-cysteine <=> Pantetheine 4'-phosphate + CO2 (R03269, EC 4.1.1.36). Catalysed by phosphopantothenoylcysteine decarboxylase / phosphopantothenate---cysteine ligase: coaBC.
Step 4: Pantetheine 4'-phosphate => Dephospho-CoA. ATP + Pantetheine 4'-phosphate <=> Diphosphate + Dephospho-CoA (R03035, EC 2.7.7.3). Catalysed by pantetheine-phosphate adenylyltransferase: coaD (E5E96_08040).
Step 5: Dephospho-CoA => CoA. ATP + Dephospho-CoA <=> ADP + CoA (R00130, EC 2.7.1.24). Catalysed by dephospho-CoA kinase: coaE (E5E96_04875).

Reaction sequence 13:
Step 1: Pimeloyl-[acyl-carrier protein] => 8-Amino-7-oxononanoate. Pimeloyl-[acyl-carrier protein] + L-Alanine <=> 8-Amino-7-oxononanoate + Acyl-carrier protein + CO2 (R10124, EC 2.3.1.47). Catalysed by 8-amino-7-oxononanoate synthase: bioF (E5E96_14920).
Step 2: New starting compound: Pimeloyl-CoA => 8-Amino-7-oxononanoate. Pimeloyl-CoA + L-Alanine <=> 8-Amino-7-oxononanoate + CoA + CO2 (R03210, EC 2.3.1.47). Catalysed by 8-amino-7-oxononanoate synthase: bioF.
Step 3: 8-Amino-7-oxononanoate => 7,8-Diaminononanoate. S-Adenosyl-L-methionine + 8-Amino-7-oxononanoate <=> S-Adenosyl-4-methylthio-2-oxobutanoate + 7,8-Diaminononanoate (R03231, EC 2.6.1.62). Catalysed by adenosylmethionine---8-amino-7-oxononanoate aminotransferase: bioA (E5E96_14910).
Step 4: 7,8-Diaminononanoate => Dethiobiotin. ATP + 7,8-Diaminononanoate + CO2 <=> ADP + Orthophosphate + Dethiobiotin (R03182, EC 6.3.3.3). Catalysed by dethiobiotin synthetase: bioD (E5E96_14930).
Step 5: Dethiobiotin => Biotin. Dethiobiotin + Sulfur donor + 2 S-Adenosyl-L-methionine + 2 e- + 2 H+ <=> Biotin + 2 L-Methionine + 2 5'-Deoxyadenosine (R01078, EC 2.8.1.6). Catalysed by biotin synthase: bioB (E5E96_14915).

Reaction sequence 14:
Step 1: GTP => (8S)-3',8-Cyclo-7,8-dihydroguanosine 5'-triphosphate. GTP + S-Adenosyl-L-methionine + Reduced acceptor <=> (8S)-3',8-Cyclo-7,8-dihydroguanosine 5'-triphosphate + 5'-Deoxyadenosine + L-Methionine + Acceptor (R09394, EC 4.1.99.22). Catalysed by GTP 3',8-cyclase: moaA (E5E96_22300).
Step 2: (8S)-3',8-Cyclo-7,8-dihydroguanosine 5'-triphosphate => Precursor Z. (8S)-3',8-Cyclo-7,8-dihydroguanosine 5'-triphosphate + H2O <=> Precursor Z + Diphosphate (R11372, EC 4.6.1.17). Catalysed by cyclic pyranopterin monophosphate synthase: moaC (E5E96_22255).
Step 3: Precursor Z => Molybdopterin. Precursor Z + 2 Thiocarboxy-[sulfur-carrier protein] <=> Molybdopterin + 2 Sulfur-carrier protein (R09395, EC 2.8.1.12). Catalysed by molybdopterin synthase catalytic subunit: moaE (E5E96_22245).
Step 4: Molybdopterin => Adenylated molybdopterin. ATP + Molybdopterin <=> Diphosphate + Adenylated molybdopterin (R09726, EC 2.7.7.75). Catalysed by molybdopterin adenylyltransferase: moaB (E5E96_22260); molybdopterin adenylyltransferase: E5E96_02415.
Step 5: Adenylated molybdopterin => Molybdoenzyme molybdenum cofactor. Adenylated molybdopterin + Molybdate <=> Molybdoenzyme molybdenum cofactor + AMP + H2O (R09735, EC 2.10.1.1). Catalysed by molybdopterin molybdotransferase: E5E96_00890, moeA (E5E96_15585).

Reaction sequence 15:
Step 1: IMP => N6-(1,2-Dicarboxyethyl)-AMP. GTP + IMP + L-Aspartate <=> GDP + Orthophosphate + N6-(1,2-Dicarboxyethyl)-AMP (R01135, EC 6.3.4.4). Catalysed by adenylosuccinate synthase: E5E96_01060.
Step 2: N6-(1,2-Dicarboxyethyl)-AMP => AMP. N6-(1,2-Dicarboxyethyl)-AMP <=> Fumarate + AMP (R01083, EC 4.3.2.2). Catalysed by adenylosuccinate lyase: purB (E5E96_14540).
Step 3: AMP => ADP. ATP + AMP <=> 2 ADP (R00127, EC 2.7.4.3). Catalysed by adenylate kinase: E5E96_20145.
Step 4: ADP => ATP. ATP + NDP <=> ADP + Nucleoside triphosphate (R00331, EC 2.7.4.6). Catalysed by nucleoside-diphosphate kinase: E5E96_16405.

Reaction sequence 16:
Step 1: Tetrahydrofolate => 5,10-Methylenetetrahydrofolate. 5,10-Methylenetetrahydrofolate + Glycine + H2O <=> Tetrahydrofolate + L-Serine (R00945, EC 2.1.2.1). Catalysed by glycine hydroxymethyltransferase: E5E96_02200.
Step 2: 5,10-Methylenetetrahydrofolate <=> 5,10-Methenyltetrahydrofolate. 5,10-Methylenetetrahydrofolate + NADP+ <=> 5,10-Methenyltetrahydrofolate + NADPH (R01220, EC 1.5.1.5). Catalysed by methylenetetrahydrofolate dehydrogenase (NADP+) / methenyltetrahydrofolate cyclohydrolase: E5E96_16965.
Step 3: 5,10-Methenyltetrahydrofolate <=> 10-Formyltetrahydrofolate. 5,10-Methenyltetrahydrofolate + H2O <=> 10-Formyltetrahydrofolate + H+ (R01655, EC 3.5.4.9). Catalysed by methylenetetrahydrofolate dehydrogenase (NADP+) / methenyltetrahydrofolate cyclohydrolase: E5E96_16965.
Step 4: 10-Formyltetrahydrofolate => Tetrahydrofolate. Tetrahydrofolate + Formate + ATP <=> ADP + Orthophosphate + 10-Formyltetrahydrofolate (R00943, EC 6.3.4.3). Catalysed by formate--tetrahydrofolate ligase: E5E96_15605.

Reaction sequence 17:
Step 1: Octanoyl-[acp] => [Lipoyl-carrier protein E2]-N6-octanoyl-L-lysine. Octanoyl-[acp] + Lipoyl-carrier protein E2 <=> [Lipoyl-carrier protein E2]-N6-octanoyl-L-lysine + Acyl-carrier protein (R12427, EC 2.3.1.181). Catalysed by lipoyl(octanoyl) transferase: lipB (E5E96_01825).
Step 2: [Lipoyl-carrier protein E2]-N6-octanoyl-L-lysine => Enzyme N6-(dihydrolipoyl)lysine. [Lipoyl-carrier protein E2]-N6-octanoyl-L-lysine + [Fe-S] cluster scaffold protein carrying a [4Fe-4S]2+ cluster + 2 S-Adenosyl-L-methionine + 2 Reduced [2Fe-2S] ferredoxin + 8 H+ <=> Enzyme N6-(dihydrolipoyl)lysine + [Fe-S] cluster scaffold protein + 2 Hydrogen sulfide + 4 Fe2+ + 2 L-Methionine + 2 5'-Deoxyadenosine + 2 Oxidized [2Fe-2S] ferredoxin (R12423, EC 2.8.1.8). Catalysed by lipoyl synthase: lipA (E5E96_01835).
Step 3: From the substrate of step 1: Octanoyl-[acp] => [Glycine cleavage system H]-N6-octanoyl-L-lysine. Octanoyl-[acp] + Glycine cleavage system H <=> [Glycine cleavage system H]-N6-octanoyl-L-lysine + Acyl-carrier protein (R12428, EC 2.3.1.181). Catalysed by lipoyl(octanoyl) transferase: lipB.
Step 4: [Glycine cleavage system H]-N6-octanoyl-L-lysine => Dihydrolipoylprotein. [Glycine cleavage system H]-N6-octanoyl-L-lysine + [Fe-S] cluster scaffold protein carrying a [4Fe-4S]2+ cluster + 2 S-Adenosyl-L-methionine + 2 Reduced [2Fe-2S] ferredoxin + 8 H+ <=> Dihydrolipoylprotein + [Fe-S] cluster scaffold protein + 2 Hydrogen sulfide + 4 Fe2+ + 2 L-Methionine + 2 5'-Deoxyadenosine + 2 Oxidized [2Fe-2S] ferredoxin (R12424, EC 2.8.1.8). Catalysed by lipoyl synthase: lipA.

Reaction sequence 18:
Step 1: L-Glutamate => gamma-L-Glutamyl-L-cysteine. ATP + L-Glutamate + L-Cysteine <=> ADP + Orthophosphate + gamma-L-Glutamyl-L-cysteine (R00894, EC 6.3.2.2). Catalysed by glutamate---cysteine ligase: E5E96_10900.
Step 2: gamma-L-Glutamyl-L-cysteine => Glutathione. ATP + gamma-L-Glutamyl-L-cysteine + Glycine <=> ADP + Orthophosphate + Glutathione (R00497, EC 6.3.2.3). Catalysed by glutathione synthase: gshB (E5E96_01140).

Reaction sequence 19 (genes listed for only part of it):
Step 1: Malonyl-[acyl-carrier protein] => Malonyl-[acp] methyl ester. S-Adenosyl-L-methionine + Malonyl-[acyl-carrier protein] <=> S-Adenosyl-L-homocysteine + Malonyl-[acp] methyl ester (R09543, EC 2.1.1.197). Catalysed by malonyl-CoA O-methyltransferase: bioC (E5E96_14925).
Step 2: Malonyl-[acp] methyl ester => 3-Ketoglutaryl-[acp] methyl ester. Malonyl-[acp] methyl ester + Malonyl-[acyl-carrier protein] <=> 3-Ketoglutaryl-[acp] methyl ester + CO2 + Acyl-carrier protein (R10115, EC 2.3.1.179, 2.3.1.41). Catalysed by 3-oxoacyl-[acyl-carrier-protein] synthase I: E5E96_02440, fabB (E5E96_17295); 3-oxoacyl-[acyl-carrier-protein] synthase II: E5E96_02425, fabF (E5E96_18740).
Step 3: 3-Ketoglutaryl-[acp] methyl ester => 3-Hydroxyglutaryl-[acp] methyl ester. 3-Ketoglutaryl-[acp] methyl ester + NADPH + H+ <=> 3-Hydroxyglutaryl-[acp] methyl ester + NADP+ (R10116, EC 1.1.1.100). Catalysed by 3-oxoacyl-[acyl-carrier protein] reductase: fabG (E5E96_02430), E5E96_06645, fabG (E5E96_18750), E5E96_19640.
Step 4: 3-Hydroxyglutaryl-[acp] methyl ester => Enoylglutaryl-[acp] methyl ester. 3-Hydroxyglutaryl-[acp] methyl ester <=> Enoylglutaryl-[acp] methyl ester + H2O (R10117, EC 4.2.1.59). Catalysed by 3-hydroxyacyl-[acyl-carrier-protein] dehydratase: fabZ (E5E96_13465).
Step 5: Enoylglutaryl-[acp] methyl ester => Glutaryl-[acp] methyl ester. Reaction R10118. No gene is listed for this step.
Step 6: Glutaryl-[acp] methyl ester => 3-Ketopimeloyl-[acp] methyl ester. Glutaryl-[acp] methyl ester + Malonyl-[acyl-carrier protein] <=> 3-Ketopimeloyl-[acp] methyl ester + CO2 + Acyl-carrier protein (R10119, EC 2.3.1.179, 2.3.1.41). Catalysed by 3-oxoacyl-[acyl-carrier-protein] synthase I: E5E96_02440, fabB; 3-oxoacyl-[acyl-carrier-protein] synthase II: E5E96_02425, fabF.
Step 7: 3-Ketopimeloyl-[acp] methyl ester => 3-Hydroxypimeloyl-[acp] methyl ester. 3-Ketopimeloyl-[acp] methyl ester + NADPH + H+ <=> 3-Hydroxypimeloyl-[acp] methyl ester + NADP+ (R10120, EC 1.1.1.100). Catalysed by 3-oxoacyl-[acyl-carrier protein] reductase: fabG, E5E96_06645, E5E96_19640.
Step 8: 3-Hydroxypimeloyl-[acp] methyl ester => Enoylpimeloyl-[acp] methyl ester. 3-Hydroxypimeloyl-[acp] methyl ester <=> Enoylpimeloyl-[acp] methyl ester + H2O (R10121, EC 4.2.1.59). Catalysed by 3-hydroxyacyl-[acyl-carrier-protein] dehydratase: fabZ.
Step 9: Enoylpimeloyl-[acp] methyl ester => Pimeloyl-[acyl-carrier protein] methyl ester. Reaction R10122. No gene is listed for this step.
Step 10: Pimeloyl-[acyl-carrier protein] methyl ester => Pimeloyl-[acyl-carrier protein]. Pimeloyl-[acyl-carrier protein] methyl ester + H2O <=> Pimeloyl-[acyl-carrier protein] + Methanol (R09725, EC 3.1.1.85). Catalysed by pimeloyl-[acyl-carrier protein] methyl ester esterase: bioH (E5E96_08710).

Reaction sequence 20 (genes listed for only part of it):
Step 1: Chorismate <=> Isochorismate (R01717, EC 5.4.4.2). Catalysed by menaquinone-specific isochorismate synthase: E5E96_09920.
Step 2: Isochorismate => 2-Succinyl-5-enolpyruvyl-6-hydroxy-3-cyclohexene-1-carboxylate. Reaction R08165. No gene is listed for this step.
Step 3: 2-Succinyl-5-enolpyruvyl-6-hydroxy-3-cyclohexene-1-carboxylate => (1R,6R)-6-Hydroxy-2-succinylcyclohexa-2,4-diene-1-carboxylate. 2-Succinyl-5-enolpyruvyl-6-hydroxy-3-cyclohexene-1-carboxylate <=> (1R,6R)-6-Hydroxy-2-succinylcyclohexa-2,4-diene-1-carboxylate + Pyruvate (R08166, EC 4.2.99.20). Catalysed by 2-succinyl-6-hydroxy-2,4-cyclohexadiene-1-carboxylate synthase: menH (E5E96_09910).
Step 4: (1R,6R)-6-Hydroxy-2-succinylcyclohexa-2,4-diene-1-carboxylate => 2-Succinylbenzoate. Reaction R04031. No gene is listed for this step.
Step 5: 2-Succinylbenzoate => 2-Succinylbenzoyl-CoA. ATP + 2-Succinylbenzoate + CoA <=> AMP + Diphosphate + 2-Succinylbenzoyl-CoA (R04030, EC 6.2.1.26). Catalysed by o-succinylbenzoate---CoA ligase: E5E96_09895.
Step 6: 2-Succinylbenzoyl-CoA => 1,4-Dihydroxy-2-naphthoyl-CoA. 2-Succinylbenzoyl-CoA <=> 1,4-Dihydroxy-2-naphthoyl-CoA + H2O (R07263, EC 4.1.3.36). Catalysed by naphthoate synthase: menB (E5E96_09905).
Step 7: 1,4-Dihydroxy-2-naphthoyl-CoA => 1,4-Dihydroxy-2-naphthoate. 1,4-Dihydroxy-2-naphthoyl-CoA + H2O <=> 1,4-Dihydroxy-2-naphthoate + CoA (R07262, EC 3.1.2.28). Catalysed by 1,4-dihydroxy-2-naphthoyl-CoA hydrolase: E5E96_21170.
Step 8: 1,4-Dihydroxy-2-naphthoate + all-trans-Polyprenyl diphosphate => Demethylmenaquinol. all-trans-Polyprenyl diphosphate + 1,4-Dihydroxy-2-naphthoate <=> Demethylmenaquinol + Diphosphate + CO2 (R10757, EC 2.5.1.74). Catalysed by 1,4-dihydroxy-2-naphthoate polyprenyltransferase: E5E96_09925.
Step 9: Demethylmenaquinol => Menaquinol. Demethylmenaquinol + S-Adenosyl-L-methionine <=> Menaquinol + S-Adenosyl-L-homocysteine (R09736, EC 2.1.1.163). Catalysed by demethylmenaquinone methyltransferase / 2-methoxy-6-polyprenyl-1,4-benzoquinol methylase: ubiE.

Reaction sequence 21 (genes listed for only part of it):
Step 1: L-Valine <=> 3-Methyl-2-oxobutanoic acid. L-Valine + 2-Oxoglutarate <=> 3-Methyl-2-oxobutanoic acid + L-Glutamate (R01214, EC 2.6.1.42). Catalysed by branched-chain amino acid aminotransferase: E5E96_06785.
Step 2: 3-Methyl-2-oxobutanoic acid => 2-Dehydropantoate. 5,10-Methylenetetrahydrofolate + 3-Methyl-2-oxobutanoic acid + H2O <=> Tetrahydrofolate + 2-Dehydropantoate (R01226, EC 2.1.2.11). Catalysed by 3-methyl-2-oxobutanoate hydroxymethyltransferase: panB (E5E96_03175).
Step 3: 2-Dehydropantoate => (R)-Pantoate. (R)-Pantoate + NADP+ <=> 2-Dehydropantoate + NADPH + H+ (R02472, EC 1.1.1.169). Catalysed by 2-dehydropantoate 2-reductase: E5E96_13175.
Step 4: New starting compound: L-Aspartate => beta-Alanine. Reaction R00489. No gene is listed for this step.
Step 5: (R)-Pantoate + beta-Alanine => Pantothenate. ATP + (R)-Pantoate + beta-Alanine <=> AMP + Diphosphate + Pantothenate (R02473, EC 6.3.2.1). Catalysed by pantoate--beta-alanine ligase: panC (E5E96_03180).

Further reactions:
* Cob(II)yrinate a,c diamide => Adenosyl cobyrinate a,c diamide. 2 ATP + 2 Cob(II)yrinate a,c diamide + [Reduced NADPH---hemoprotein reductase] <=> 2 Triphosphate + 2 Adenosyl cobyrinate a,c diamide + [Oxidized NADPH---hemoprotein reductase] (R12184, EC 2.5.1.17). Catalysed by cob(I)alamin adenosyltransferase: E5E96_06715, E5E96_16730.
* Adenosyl cobyrinate hexaamide => Adenosyl cobinamide. ATP + Adenosyl cobyrinate hexaamide + (R)-1-Aminopropan-2-ol <=> ADP + Orthophosphate + Adenosyl cobinamide (R07302, EC 6.3.1.10). Catalysed by adenosylcobinamide-phosphate synthase: E5E96_16150.
* Adenosyl cobyrinate hexaamide => Adenosyl cobinamide phosphate. Adenosyl cobyrinate hexaamide + D-1-Aminopropan-2-ol O-phosphate + ATP <=> Adenosyl cobinamide phosphate + ADP + Orthophosphate (R06529, EC 6.3.1.10). Catalysed by adenosylcobinamide-phosphate synthase: E5E96_16150.
* Coproporphyrin III => Fe-coproporphyrin III. Fe-coproporphyrin III + 2 H+ <=> Coproporphyrin III + Fe2+ (R11329, EC 4.99.1.9). Catalysed by protoporphyrin/coproporphyrin ferrochelatase: E5E96_20140.
* D-Fructose 6-phosphate => D-Mannose 6-phosphate. D-Mannose 6-phosphate <=> D-Fructose 6-phosphate (R00772, EC 5.3.1.8). Catalysed by mannose-6-phosphate isomerase: manA (E5E96_14685).
* D-Glucose 1-phosphate => UDP-glucose. UTP + D-Glucose 1-phosphate <=> Diphosphate + UDP-glucose (R00289, EC 2.7.7.9). Catalysed by UTP--glucose-1-phosphate uridylyltransferase: galU (E5E96_02980).
* UDP-glucose => UDP-glucuronate. UDP-glucose + H2O + 2 NAD+ <=> UDP-glucuronate + 2 NADH + 2 H+ (R00286, EC 1.1.1.22). Catalysed by UDPglucose 6-dehydrogenase: E5E96_12335.
* Thiamin monophosphate => Thiamine. Thiamin monophosphate + H2O <=> Thiamine + Orthophosphate (R02135, EC 3.1.3.1). Catalysed by alkaline phosphatase: E5E96_15530, E5E96_15535.
* 8-Amino-7-(carboxyamino)nonanoate => Dethiobiotin. 8-Amino-7-(carboxyamino)nonanoate + ATP <=> Dethiobiotin + ADP + Orthophosphate (R12934, EC 6.3.3.3). Catalysed by dethiobiotin synthetase: bioD.
* Chorismate => 4-Amino-4-deoxychorismate. Chorismate + L-Glutamine <=> 4-Amino-4-deoxychorismate + L-Glutamate (R01716, EC 2.6.1.85). Catalysed by para-aminobenzoate synthetase component II: E5E96_01415; para-aminobenzoate synthetase component I: pabB (E5E96_17725).
* 4-Amino-4-deoxychorismate => 4-Aminobenzoate. 4-Amino-4-deoxychorismate <=> 4-Aminobenzoate + Pyruvate (R05553, EC 4.1.3.38). Catalysed by 4-amino-4-deoxychorismate lyase: pabC (E5E96_18735).
* Heme => Heme O. Heme + H2O + trans,trans-Farnesyl diphosphate <=> Heme O + Diphosphate (R07411, EC 2.5.1.141). Catalysed by heme o synthase: cyoE (E5E96_00195).
* GTP => 7,8-Dihydroneopterin 3'-triphosphate. GTP + H2O <=> 7,8-Dihydroneopterin 3'-triphosphate + Formate (R00424, EC 3.5.4.16). Catalysed by GTP cyclohydrolase IA: folE.
* 4-Methyl-5-(2-phosphooxyethyl)thiazole + 4-Amino-5-hydroxymethyl-2-methylpyrimidine diphosphate => Thiamin monophosphate. 4-Amino-5-hydroxymethyl-2-methylpyrimidine diphosphate + 4-Methyl-5-(2-phosphooxyethyl)thiazole <=> Diphosphate + Thiamin monophosphate (R03223, EC 2.5.1.3). Catalysed by hydroxymethylpyrimidine kinase / phosphomethylpyrimidine kinase / thiamine-phosphate diphosphorylase: thiE.
* NAD+ => NADP+. ATP + NAD+ <=> ADP + NADP+ (R00104, EC 2.7.1.23). Catalysed by NAD+ kinase: nadK (E5E96_00385).
* 6-Hydroxymethyl-7,8-dihydropterin diphosphate => N-[(7,8-Dihydropterin-6-yl)methyl]-4-(beta-D-ribofuranosyl)aniline 5'-phosphate. 6-Hydroxymethyl-7,8-dihydropterin diphosphate + 4-(beta-D-Ribofuranosyl)aniline 5'-phosphate <=> N-[(7,8-Dihydropterin-6-yl)methyl]-4-(beta-D-ribofuranosyl)aniline 5'-phosphate + Diphosphate (R10339, EC 2.5.1.105). Catalysed by 7,8-dihydropterin-6-yl-methyl-4-(beta-D-ribofuranosyl)aminobenzene 5'-phosphate synthase: E5E96_06150.
* Dihydrofolate <=> Folate. Dihydrofolate + NAD+ <=> Folate + NADH + H+ (R02235, EC 1.5.1.3). Catalysed by dihydrofolate reductase: folA.
* Folate => Tetrahydrofolate. Tetrahydrofolate + 2 NAD+ <=> Folate + 2 NADH + 2 H+ (R00937, EC 1.5.1.3). Catalysed by dihydrofolate reductase: folA.
* Tetrahydrofolate <=> THF-L-glutamate. ATP + Tetrahydrofolate + L-Glutamate <=> ADP + Orthophosphate + THF-L-glutamate (R00942, EC 6.3.2.17). Catalysed by dihydrofolate synthase / folylpolyglutamate synthase: folC.
* Folate => Tetrahydrofolate. Tetrahydrofolate + 2 NADP+ <=> Folate + 2 NADPH + 2 H+ (R00940, EC 1.5.1.3). Catalysed by dihydrofolate reductase: folA.
* Dihydrofolate <=> Folate. Dihydrofolate + NADP+ <=> Folate + NADPH + H+ (R02236, EC 1.5.1.3). Catalysed by dihydrofolate reductase: folA.
* UDP-glucuronate <=> UDP-D-galacturonate (R01385, EC 5.1.3.6). Catalysed by UDP-glucuronate 4-epimerase: E5E96_12175.
* 4-Amino-5-hydroxymethyl-2-methylpyrimidine => 4-Amino-2-methyl-5-(phosphooxymethyl)pyrimidine. ATP + 4-Amino-5-hydroxymethyl-2-methylpyrimidine <=> ADP + 4-Amino-2-methyl-5-(phosphooxymethyl)pyrimidine (R03471, EC 2.7.1.49). Catalysed by hydroxymethylpyrimidine kinase / phosphomethylpyrimidine kinase / thiamine-phosphate diphosphorylase: thiE.
* Enzyme N6-(dihydrolipoyl)lysine <=> Enzyme N6-(lipoyl)lysine. Enzyme N6-(dihydrolipoyl)lysine + NAD+ <=> Enzyme N6-(lipoyl)lysine + NADH + H+ (R07618, EC 1.8.1.4). Catalysed by dihydrolipoyl dehydrogenase: lpdA (E5E96_04815).
* Pyridoxal <=> Pyridoxal phosphate. ATP + Pyridoxal <=> ADP + Pyridoxal phosphate (R00174, EC 2.7.1.35). Catalysed by pyridoxine kinase: pdxY (E5E96_13510), pdxY (E5E96_17830).
* L-Methionine => S-Adenosyl-L-methionine. Orthophosphate + Diphosphate + S-Adenosyl-L-methionine <=> ATP + L-Methionine + H2O (R00177, EC 2.5.1.6). Catalysed by S-adenosylmethionine synthetase: E5E96_01120.
* Nicotinamide => Nicotinate. Nicotinamide + H2O <=> Nicotinate + Ammonia (R01268, EC 3.5.1.19). Catalysed by nicotinamidase/pyrazinamidase: E5E96_06830.
* Nicotinate => Nicotinate D-ribonucleotide. Nicotinate D-ribonucleotide + Diphosphate + ADP + Orthophosphate <=> Nicotinate + 5-Phospho-alpha-D-ribose 1-diphosphate + ATP + H2O + H+ (R01724, EC 6.3.4.21). Catalysed by nicotinate phosphoribosyltransferase: pncB (E5E96_06835).
* Cob(I)alamin => Cobamide coenzyme. ATP + Cob(I)alamin <=> Triphosphate + Cobamide coenzyme (R01492, EC 2.5.1.17). Catalysed by cob(I)alamin adenosyltransferase: E5E96_06715, E5E96_16730.
* Pyridoxine <=> Pyridoxine phosphate. ATP + Pyridoxine <=> ADP + Pyridoxine phosphate (R01909, EC 2.7.1.35). Catalysed by pyridoxine kinase: pdxY.
* 3-(4-Hydroxyphenyl)pyruvate => Homogentisate. 3-(4-Hydroxyphenyl)pyruvate + Oxygen <=> Homogentisate + CO2 (R02521, EC 1.13.11.27). Catalysed by 4-hydroxyphenylpyruvate dioxygenase: hppD (E5E96_21250).
* L-Cysteine => [Enzyme]-S-sulfanylcysteine. [Enzyme]-cysteine + L-Cysteine <=> [Enzyme]-S-sulfanylcysteine + L-Alanine (R07460, EC 2.8.1.7). Catalysed by cysteine desulfurase: E5E96_16365.
* Octanoic acid => [Lipoyl-carrier protein E2]-N6-octanoyl-L-lysine. ATP + Octanoic acid + Lipoyl-carrier protein E2 <=> [Lipoyl-carrier protein E2]-N6-octanoyl-L-lysine + AMP + Diphosphate (R12429, EC 6.3.1.20). Catalysed by lipoate---protein ligase: E5E96_00320.
* 7,8-Dihydrobiopterin => Tetrahydrobiopterin. Tetrahydrobiopterin + NADP+ <=> 7,8-Dihydrobiopterin + NADPH + H+ (R11765, EC 1.5.1.3). Catalysed by dihydrofolate reductase: folA.
* THF-polyglutamate <=> THF-polyglutamate. ATP + THF-polyglutamate(n) + L-Glutamate <=> ADP + Orthophosphate + THF-polyglutamate(n+1) (R04241, EC 6.3.2.17). Catalysed by dihydrofolate synthase / folylpolyglutamate synthase: folC.

Other genes on the map:
* E5E96_16345: SCP2 domain-containing protein [K24843]

This pathway is Biosynthesis of cofactors - Aeromonas sp. 1805.
KEGG pathway aerz01240

Modules complete in this genome:
* Riboflavin biosynthesis, plants and bacteria, GTP => riboflavin/FMN/FAD (M00125)
* Tetrahydrofolate biosynthesis, GTP => THF (M00126)
* Thiamine biosynthesis, prokaryotes, AIR (+ DXP/tyrosine) => TMP/TPP (M00127)
* Adenine ribonucleotide biosynthesis, IMP => ADP,ATP (M00049)
* De novo pyrimidine biosynthesis, glutamine (+ PRPP) => UMP (M00051)
* Pyrimidine ribonucleotide biosynthesis, UMP => UDP/UTP,CDP/CTP (M00052)
* C1-unit interconversion, prokaryotes (M00140)
* NAD biosynthesis, aspartate => quinolinate => NAD (M00115)
* Ubiquinone biosynthesis, prokaryotes, chorismate (+ polyprenyl-PP) => ubiquinol (M00117)
* Glutathione biosynthesis, glutamate => glutathione (M00118)
* Coenzyme A biosynthesis, pantothenate => CoA (M00120)
* Heme biosynthesis, plants and bacteria, glutamate => heme (M00121)
* Biotin biosynthesis, pimeloyl-ACP/CoA => biotin (M00123)
* Pyridoxal phosphate biosynthesis, erythrose-4P => pyridoxal-P (M00124)
* Siroheme biosynthesis, glutamyl-tRNA => siroheme (M00846)
* Lipoic acid biosynthesis, plants and bacteria, octanoyl-ACP => dihydrolipoyl-E2/H (M00881)
* Molybdenum cofactor biosynthesis, GTP => molybdenum cofactor (M00880)
* Ubiquinone biosynthesis, O2-independent, prokaryotes, chorismate (+ polyprenyl-PP) => ubiquinol (M00989)
